One subsystem of blankName (saracardoso/Metabolic_Models), a genome-scale metabolic model of Homo sapiens: 572 reactions and 55 genes (part 4 of 4).

reaction | equation | compartment | EC | gene rule | PMID
CRVSM24itr | cerivastatin-M24 [endoplasmic reticulum] => cerivastatin-M24 [cytosol] | several | - | - | - Closed in the default model.
efflux of cerivastatin-M24 into bile | ATP [cytosol] + H2O [cytosol] + cerivastatin-M24 [cytosol] => ADP [cytosol] + H+ [cytosol] + Pi [cytosol] + cerivastatin-M24 [extracellular] | several | - | ABCG2 | - Closed in the default model.
exit of cerivastatin-M24 into hepatic vein | cerivastatin-M24 [cytosol] => cerivastatin-M24 [extracellular] | several | - | - | 10976657 Closed in the default model.
exit of cerivastatin-M1 into hepatic vein | cerivastatin-M1 [cytosol] => cerivastatin-M1 [extracellular] | several | - | - | 10976657 Closed in the default model.
demethylation of cerivastatin-M23 to M24 in hepatocytes | 2 H+ + NADPH + O2 + SAH + cerivastatin-M23 => H2O2 + NADP+ + SAM + cerivastatin-M24 | endoplasmic reticulum | 1.14.14.1, 1.14.13.- | CYP2C8 or CYP3A4 | 10976657, 12433802, 9172950, 10976657, 20739906, 9804052, 11129127 Closed in the default model.
cerivastatin uptake by hepatocytes by active transport | ATP [cytosol] + H2O [cytosol] + cerivastatin [extracellular] => ADP [cytosol] + H+ [cytosol] + Pi [cytosol] + cerivastatin [cytosol] | several | - | - | 10976657 Closed in the default model.
efflux of cerivastatin by P-gp or BCRP from the enterocytes into lumen | ATP [cytosol] + H2O [cytosol] + cerivastatin [cytosol] => ADP [cytosol] + H+ [cytosol] + Pi [cytosol] + cerivastatin [extracellular] | several | 3.6.3.44 | ABCB1 or ABCG2 | 20103563 Closed in the default model.
cerivastatin uptake by enterocytes | cerivastatin [extracellular] => cerivastatin [cytosol] | several | - | - | 10976657 Closed in the default model.
CRVSitr | cerivastatin [cytosol] => cerivastatin [endoplasmic reticulum] | several | - | - | - Closed in the default model.
demethylation of cerivastatin to M1 in hepatocytes | 2 H+ + NADPH + O2 + SAH + cerivastatin => H2O2 + NADP+ + SAM + cerivastatin-M1 | endoplasmic reticulum | 1.14.14.1, 1.14.13.- | CYP2C8 or CYP3A4 | 12433802, 9172950, 10976657, 20739906, 9804052, 11129127 Closed in the default model.
glucuronidation of cerivastatin-M1 | UDP-glucuronate + cerivastatin-M1 => H+ + UDP + cerivastatin-M1-glucuronide | endoplasmic reticulum | 2.4.1.17 | UGT1A1 or UGT1A3 | 9172950, 11950779, 15801541
beta-glucuronidase of cerivastatin-M1-glucuronide to M1 form | H2O + cerivastatin-M1-glucuronide => glucuronate + cerivastatin-M1 | endoplasmic reticulum | 3.2.1.31 | GUSB | 9172950, 11950779, 15801541
spontaneous conversion of glucuronide to cerivastatin-M22 in hepatocytes | SAM + cerivastatin-M1-glucuronide => glucuronate + H+ + SAH + cerivastatin-M22 | endoplasmic reticulum | - | - | 9172950, 11950779, 15801541 Closed in the default model.
CRVSM22itr | cerivastatin-M22 [endoplasmic reticulum] => cerivastatin-M22 [cytosol] | several | - | - | - Closed in the default model.
de-lactonization of cerivastatin-M22 to cerivastatin-M1 in hepatocytes | H+ + H2O + SAH + cerivastatin-M22 => SAM + cerivastatin-M1 | cytosol | - | - | 9172950, 11950779, 15801541 Closed in the default model.
efflux of cerivastatin-M1 into bile | ATP [cytosol] + H2O [cytosol] + cerivastatin-M1 [cytosol] => ADP [cytosol] + H+ [cytosol] + Pi [cytosol] + cerivastatin-M1 [extracellular] | several | - | ABCG2 | - Closed in the default model.
hydroxylation of cerivastatin to M23 in hepatocytes | H+ + NADPH + O2 + cerivastatin => H2O + NADP+ + cerivastatin-M23 | endoplasmic reticulum | 1.14.14.1 | CYP2C8 | 12433802, 9172950, 10976657, 20739906, 9804052, 11129127 Closed in the default model.
glucuronidation of cerivastatin-M23 | UDP-glucuronate + cerivastatin-M23 => H+ + UDP + cerivastatin-M23-glucuronide | endoplasmic reticulum | 2.4.1.17 | UGT1A1 or UGT1A3 | 9172950, 11950779, 15801541
beta-glucuronidase of cerivastatin-M23-glucuronide to M23 form | H2O + cerivastatin-M23-glucuronide => glucuronate + cerivastatin-M23 | endoplasmic reticulum | 3.2.1.31 | GUSB | 9172950, 11950779, 15801541
spontaneous conversion of glucuronide to cerivastatin-M31 in hepatocytes | SAM + cerivastatin-M23-glucuronide => glucuronate + H+ + SAH + cerivastatin-M31 | endoplasmic reticulum | - | - | 9172950, 11950779, 15801541 Closed in the default model.
cerivastatin uptake by hepatocytes | HCO3- [cytosol] + cerivastatin [extracellular] => HCO3- [extracellular] + cerivastatin [cytosol] | several | - | SLCO1B1 | - Closed in the default model.
uptake of cyclosporine by the enterocytes | cyclosporine [extracellular] => cyclosporine [cytosol] | several | - | - | 1540489 Closed in the default model.
efflux of cyclosporine by P-gp from the enterocytes into lumen | ATP [cytosol] + H2O [cytosol] + cyclosporine [cytosol] => ADP [cytosol] + H+ [cytosol] + Pi [cytosol] + cyclosporine [extracellular] | several | 3.6.3.44 | ABCB1 | 20103563 Closed in the default model.
CSAitr | cyclosporine [cytosol] => cyclosporine [endoplasmic reticulum] | several | - | - | - Closed in the default model.
formation of deoxy-fluvastatin-dinor | CoA + H2O + NAD+ + fluvastatin => acetyl-CoA + H+ + H2O2 + NADH + deoxy-fluvastatin-dinor | peroxisome | 1.3.3.6, 4.2.1.17, 1.1.1.35, 2.3.1.16 | ACAA1 or EHHADH or HSD17B4 or ACOX1 | 9804052, 8104114 Closed in the default model.
oxidation of fluvastatin to N-desisopropyl-fluvastatin in hepatocytes | 4 H+ + NADPH + O2 + 3 SAH + fluvastatin => H2O2 + NADP+ + 3 SAM + N-desisopropyl-fluvastatin | endoplasmic reticulum | 1.14.13.- | CYP2C9 | 10064574, 11368292, 8104114, 9804052 Closed in the default model.
excretion of dehydro-gliclazide into bile | ATP [cytosol] + H2O [cytosol] + dehydro-gliclazide [cytosol] => ADP [cytosol] + H+ [cytosol] + Pi [cytosol] + dehydro-gliclazide [extracellular] | several | - | - | 1794262 Closed in the default model.
dehydrogenation of gliclazide to dehydro-gliclazide in hepatocytes | NADP+ + Gliclazide => H+ + NADPH + dehydro-gliclazide | cytosol | - | - | 8825191 Closed in the default model.
excretion of dehydro-gliclazide into hepatic vein | dehydro-gliclazide [cytosol] => dehydro-gliclazide [extracellular] | several | - | - | 8825191 Closed in the default model.
oxidation of pravastatin to desacyl pravastatin in hepatocytes | 6 H+ + NADPH + 5 SAH + pravastatin => 2 H2O + NADP+ + 5 SAM + desacyl dehydro-pravastatin | endoplasmic reticulum | 1.14.13.- | CYP3A4 | 9929499, 1680649, 9804052, 11192474
DSPVSitr | desacyl dehydro-pravastatin [endoplasmic reticulum] <=> desacyl dehydro-pravastatin [cytosol] | several | - | - | -
efflux of desacyl dehydro-pravastatin into bile | ATP [cytosol] + H2O [cytosol] + desacyl dehydro-pravastatin [cytosol] => ADP [cytosol] + H+ [cytosol] + Pi [cytosol] + desacyl dehydro-pravastatin [extracellular] | several | - | ABCC2 or ABCB11 or ABCG2 | 16714062, 17177112 Closed in the default model.
exit of desacyl dehydro-pravastatin into hepatic vein | desacyl dehydro-pravastatin [cytosol] <=> desacyl dehydro-pravastatin [extracellular] | several | - | - | 1680649, 11192473, 9804052, 16714062, 18563955
formation of epoxy derivative of tacrolimus in hepatocytes | 3 H+ + O2 + 3 SAH + Tacrolimus => 3 SAM + 31-O-Desmethyl,19-Hydroxy,37, 39-Epoxy-tacrolimus | endoplasmic reticulum | - | - | 12190331, 7536652, 17965516, 16501005 Closed in the default model.
glucuronidation of fluvastatin | UDP-glucuronate + fluvastatin => H+ + UDP + fluvstatin-glucuronide | endoplasmic reticulum | - | - | 15801541, 11950779, 8104114 Closed in the default model.
spontaneous conversion of glucuronide to trans-lactone-fluvastatin in hepatocytes | fluvstatin-glucuronide => glucuronate + trans-lactone-fluvastatin | endoplasmic reticulum | - | - | 15801541, 11950779, 8104114 Closed in the default model.
hydrolysis of lactone to fluvastatin in hepatocytes | H2O + trans-lactone-fluvastatin => fluvastatin | endoplasmic reticulum | - | - | 15801541, 11950779, 8104114 Closed in the default model.
TLACFVSitr | trans-lactone-fluvastatin [endoplasmic reticulum] => trans-lactone-fluvastatin [cytosol] | several | - | - | - Closed in the default model.
exit of trans-lactone-fluvastatin into hepatic vein for excretion in urine | trans-lactone-fluvastatin [cytosol] => trans-lactone-fluvastatin [extracellular] | several | - | - | 8104114, 11368292 Closed in the default model.
efflux of fluvastatin into bile for excretion into faeces | ATP [cytosol] + H2O [cytosol] + fluvastatin [cytosol] => ADP [cytosol] + H+ [cytosol] + Pi [cytosol] + fluvastatin [extracellular] | several | - | - | - Closed in the default model.
uptake of fluvastatin by enterocytes | HCO3- [cytosol] + fluvastatin [extracellular] => HCO3- [extracellular] + fluvastatin [cytosol] | several | - | SLCO2B1 | - Closed in the default model.
efflux of fluvastatin from enterocytes into portal blood | fluvastatin [cytosol] => fluvastatin [extracellular] | several | - | - | 11368292 Closed in the default model.
threo isomer formation of fluvastatin | fluvastatin => threo-isomer of fluvastain | cytosol | - | - | 8104114 Closed in the default model.
exit of threo-isomer of fluvastain into hepatic vein for excretion in urine | threo-isomer of fluvastain [cytosol] => threo-isomer of fluvastain [extracellular] | several | - | - | 8104114, 11368292 Closed in the default model.
FVSitx | fluvastatin [cytosol] => fluvastatin [peroxisome] | several | - | - | - Closed in the default model.
FVSCOAhc | ATP + CoA + fluvastatin => AMP + PPi + fluvastatin-CoA form | cytosol | - | - | - Closed in the default model.
FVSCOAitx | fluvastatin-CoA form [cytosol] => fluvastatin-CoA form [peroxisome] | several | - | - | - Closed in the default model.
beta oxidation (4 cycles) & CYP oxidation of fluvastatin-CoA to des-isoproylpropionic-acid-fluvastatin-CoA in hepatocytes | 4 CoA + 2 H2O + 4 NAD+ + NADPH + 2 O2 + fluvastatin-CoA form => 4 acetyl-CoA + 3 H+ + 2 H2O2 + 4 NADH + NADP+ + des-isoproylpropionic-acid-fluvastatin-CoA | peroxisome | 1.3.3.6, 4.2.1.17, 1.1.1.35, 2.3.1.16, 1.14.13.- | ACAA1 or EHHADH or HSD17B4 or CYP2C9 or ACOX1 | 9804052, 8104114 Closed in the default model.
PROFVSCOAitx | des-isoproylpropionic-acid-fluvastatin-CoA [peroxisome] => des-isoproylpropionic-acid-fluvastatin-CoA [cytosol] | several | - | - | - Closed in the default model.
thioesterase/ hydrolase for release of des-isoproylpropionic-acid-fluvastatin in hepatocytes | H2O + 2 SAM + des-isoproylpropionic-acid-fluvastatin-CoA => CoA + 2 H+ + 2 SAH + des-isoproylpropionic-acid-fluvastatin | cytosol | - | - | 9804052, 8104114 Closed in the default model.
exit of des-isoproylpropionic-acid-fluvastatin into hepatic vein | des-isoproylpropionic-acid-fluvastatin [cytosol] => des-isoproylpropionic-acid-fluvastatin [extracellular] | several | - | - | 8104114, 11368292 Closed in the default model.
FVSitr | fluvastatin [cytosol] => fluvastatin [endoplasmic reticulum] | several | - | - | - Closed in the default model.
excretion of gliclazide into bile | ATP [cytosol] + H2O [cytosol] + Gliclazide [cytosol] => ADP [cytosol] + H+ [cytosol] + Pi [cytosol] + Gliclazide [extracellular] | several | - | - | 1794262 Closed in the default model.
uptake of gliclazide into enterocytes | Gliclazide [extracellular] => Gliclazide [cytosol] | several | - | - | 18844675, 1794262 Closed in the default model.
GLZitr | Gliclazide [cytosol] => Gliclazide [endoplasmic reticulum] | several | - | - | - Closed in the default model.
oxidation of gliclazide to methyl-hydroxy-gliclazide in hepatocytes | H+ + NADPH + O2 + Gliclazide => H2O + NADP+ + Methyl-hydroxy-gliclazide | endoplasmic reticulum | 1.14.13.-, 1.14.14.1 | CYP2C18 or CYP2C9 or CYP2C19 | 18204476, 1794262, 17517049, 8825191, 3984386 Closed in the default model.
MHGLZitr | Methyl-hydroxy-gliclazide [endoplasmic reticulum] => Methyl-hydroxy-gliclazide [cytosol] | several | - | - | - Closed in the default model.
excretion of Methyl-hydroxy-gliclazide into bile | ATP [cytosol] + H2O [cytosol] + Methyl-hydroxy-gliclazide [cytosol] => ADP [cytosol] + H+ [cytosol] + Pi [cytosol] + Methyl-hydroxy-gliclazide [extracellular] | several | - | - | 1794262 Closed in the default model.
excretion of Methyl-hydroxy-gliclazide into hepatic vein | Methyl-hydroxy-gliclazide [cytosol] => Methyl-hydroxy-gliclazide [extracellular] | several | - | - | 8825191 Closed in the default model.
oxidation of losartan to active metabolite EXP3174 (M6) in hepatocytes | O2 + Losartan => H+ + H2O + Losartan-E3174/ losartan-M6 | endoplasmic reticulum | 1.14.13.- | CYP2C9 or CYP3A4 | 16029066, 7736913, 1352222, 8529329, 7736926, 11408373 Closed in the default model.
glucuronidation of losartan-M6 to losartan-M4 in hepatocytes | UDP-glucuronate + Losartan-E3174/ losartan-M6 => UDP + Losartan-M4 (glucuronide derivative) | endoplasmic reticulum | - | - | 16029066, 1352222, 18378273 Closed in the default model.
LST4EXPitr | Losartan-E3174/ losartan-M6 [endoplasmic reticulum] => Losartan-E3174/ losartan-M6 [cytosol] | several | - | - | - Closed in the default model.
uptake of Losartan-E3174 into hepatocytes | chloride [cytosol] + Losartan-E3174/ losartan-M6 [extracellular] => chloride [extracellular] + Losartan-E3174/ losartan-M6 [cytosol] | several | - | - | 12024214 Closed in the default model.
efflux of Torasemide-M1 into hepatic vein | chloride [extracellular] + Torasemide-M1 [cytosol] => chloride [cytosol] + Torasemide-M1 [extracellular] | several | - | - | 9474471 Closed in the default model.
uptake of Losartan-N2-glucuronide / Losartan-M7 into hepatocytes | chloride [cytosol] + Losartan-N2-glucuronide / Losartan-M7 [extracellular] => chloride [extracellular] + Losartan-N2-glucuronide / Losartan-M7 [cytosol] | several | - | - | 12024214 Closed in the default model.
efflux of Torasemide-M3 into hepatic vein | chloride [extracellular] + Torasemide-M3 [cytosol] => chloride [cytosol] + Torasemide-M3 [extracellular] | several | - | - | 9474471 Closed in the default model.
uptake of losartan via antiport into enterocytes | chloride [cytosol] + Losartan [extracellular] => chloride [extracellular] + Losartan [cytosol] | several | - | - | 12024214 Closed in the default model.
efflux of Torasemide-M5 into hepatic vein | chloride [extracellular] + Torasemide-M5 [cytosol] => chloride [cytosol] + Torasemide-M5 [extracellular] | several | - | - | 9474471 Closed in the default model.
efflux of Torasemide into hepatic vein | chloride [extracellular] + Torasemide [cytosol] => chloride [cytosol] + Torasemide [extracellular] | several | - | - | 9474471 Closed in the default model.
uptake of torasemide into enterocytes via antiport | HCO3- [cytosol] + Torasemide [extracellular] => HCO3- [extracellular] + Torasemide [cytosol] | several | - | - | - Closed in the default model.
TMDitr | Torasemide [cytosol] => Torasemide [endoplasmic reticulum] | several | - | - | - Closed in the default model.
tolyl methylhydroxylation of torasemide in hepatocytes | H+ + NADPH + O2 + Torasemide => H2O + NADP+ + Torasemide-M1 | endoplasmic reticulum | 1.14.13.- | CYP2C9 | 7891318, 9474471, 15592327, 16969365, 19442083 Closed in the default model.
oxidation of torasemide-M1 to M5 in hepatocytes | O2 + Torasemide-M1 => H+ + H2O + Torasemide-M5 | endoplasmic reticulum | 1.14.13.- | CYP2C9 | 7891318, 9474471, 15592327, 16969365, 19442083 Closed in the default model.
TMDM1itr | Torasemide-M1 [endoplasmic reticulum] => Torasemide-M1 [cytosol] | several | - | - | - Closed in the default model.
hydroxylation of torasemide to torasemide-M3 in hepatocytes | H+ + NADPH + O2 + Torasemide => H2O + NADP+ + Torasemide-M3 | endoplasmic reticulum | - | - | 7891318, 9474471, 15592327, 16969365, 19442083 Closed in the default model.
uptake of torasemide into hepatocytes via OAT1 | AKG [cytosol] + Na+ [extracellular] + Torasemide [extracellular] => AKG [extracellular] + Na+ [cytosol] + Torasemide [cytosol] | several | - | SLC22A6 | 15039295, 16934049, 15592327, 10919840 Closed in the default model.
uptake of torasemide into enterocytes via diffusion | Torasemide [extracellular] => Torasemide [cytosol] | several | - | - | - Closed in the default model.
efflux of losartan by P-gp from the enterocytes into lumen | ATP [cytosol] + H2O [cytosol] + Losartan [cytosol] => ADP [cytosol] + H+ [cytosol] + Pi [cytosol] + Losartan [extracellular] | several | 3.6.3.44 | ABCB1 | 20103563 Closed in the default model.
uptake of losartan via diffusion into enterocytes | Losartan [extracellular] => Losartan [cytosol] | several | - | - | 10725273, 18824524 Closed in the default model.
LSTNitr | Losartan [cytosol] => Losartan [endoplasmic reticulum] | several | - | - | - Closed in the default model.
formation of losartan-N1-glucuronide in hepatocytes | UDP-glucuronate + Losartan => UDP + Losartan-N1-glucuronide | endoplasmic reticulum | 2.4.1.17 | UGT1A10 | 18378273 Closed in the default model.
oxidation of losartan to Losartan-M1 in hepatocytes | H+ + NADPH + O2 + Losartan => H2O + NADP+ + Losartan-M1 | endoplasmic reticulum | 1.14.13.- | CYP2C9 or CYP3A4 | 16029066, 1352222, 18378273 Closed in the default model.
oxidation of losartan to Losartan-M2 in hepatocytes | H+ + NADPH + O2 + Losartan => H2O + NADP+ + Losartan-M2 | endoplasmic reticulum | 1.14.13.- | CYP2C9 or CYP3A4 | 16029066, 1352222, 18378273 Closed in the default model.
oxidation of losartan to Losartan-M5 in hepatocytes | H+ + NADPH + O2 + Losartan => H2O + NADP+ + Losartan-M5 | endoplasmic reticulum | 1.14.13.- | CYP2C9 or CYP3A4 | 16029066, 1352222, 18378273 Closed in the default model.
glucuronidation of losartan to losartan-M7/Losartan-N2-glucuronide in hepatocytes | UDP-glucuronate + Losartan => UDP + Losartan-N2-glucuronide / Losartan-M7 | endoplasmic reticulum | 2.4.1.17 | UGT2B7 or UGT2B17 or UGT1A9 or UGT1A1 or UGT1A8 or UGT1A10 or UGT1A3 or UGT1A7 or UGT1A4 | 16029066, 1352222, 18378273 Closed in the default model.
LSTNM7itr | Losartan-N2-glucuronide / Losartan-M7 [endoplasmic reticulum] => Losartan-N2-glucuronide / Losartan-M7 [cytosol] | several | - | - | - Closed in the default model.
reconversion of open acid form to lactone form of lovastatin | ATP + lovastatin-hydroxyacid form => AMP + PPi + lovastatin lactone form | cytosol | - | - | 11560866, 7905377, 11950779 Closed in the default model.
conversion of pro-durg lovastatin to active hydroxyacid form in hepatocytes | H2O + lovastatin lactone form => H+ + lovastatin-hydroxyacid form | cytosol | 3.1.1.2 | PON3 | 9929499, 15772423, 1929403 Closed in the default model.
efflux of lovastatin acid by P-gp from the enterocytes into lumen | ATP [cytosol] + H2O [cytosol] + lovastatin-hydroxyacid form [cytosol] => ADP [cytosol] + H+ [cytosol] + Pi [cytosol] + lovastatin-hydroxyacid form [extracellular] | several | 3.6.3.44 | ABCB1 | 20103563 Closed in the default model.
LVSTACIDitr | lovastatin-hydroxyacid form [cytosol] => lovastatin-hydroxyacid form [endoplasmic reticulum] | several | - | - | - Closed in the default model.
hydroxylation of lovastatin-hydroxyacid form to 6-beta-hydroxy-lovastatin-acid form | H+ + NADPH + O2 + lovastatin-hydroxyacid form => H2O + NADP+ + 6'-beta-hydroxy-lovastatin-acid form | endoplasmic reticulum | 1.14.13.-, 1.14.14.1 | CYP3A5 or CYP2C8 or CYP3A4 | 15998357 Closed in the default model.
6HLVSTACIDitr | 6'-beta-hydroxy-lovastatin-acid form [endoplasmic reticulum] => 6'-beta-hydroxy-lovastatin-acid form [cytosol] | several | - | - | - Closed in the default model.
hydroxylation of lovastatin-hydroxyacid form to 6-beta-hydroxy-lovastatin-acid form | H+ + NADPH + O2 + lovastatin-hydroxyacid form => 2 H2O + NADP+ + 6'-exomethylene-lovastatin-acid form | endoplasmic reticulum | 1.14.13.-, 1.14.14.1 | CYP3A5 or CYP2C8 or CYP3A4 | 15998357 Closed in the default model.
6MELVACIDitr | 6'-exomethylene-lovastatin-acid form [endoplasmic reticulum] => 6'-exomethylene-lovastatin-acid form [cytosol] | several | - | - | - Closed in the default model.
efflux of lovastatin lactone by P-gp from the enterocytes into lumen | ATP [cytosol] + H2O [cytosol] + lovastatin lactone form [cytosol] => ADP [cytosol] + H+ [cytosol] + Pi [cytosol] + lovastatin lactone form [extracellular] | several | 3.6.3.44 | ABCB1 | 20103563 Closed in the default model.
uptake of lovastatin by enterocytes | lovastatin lactone form [extracellular] => lovastatin lactone form [cytosol] | several | - | - | 16714062 Closed in the default model.
LVSTitr | lovastatin lactone form [cytosol] => lovastatin lactone form [endoplasmic reticulum] | several | - | - | - Closed in the default model.
oxidation of lovastatin to 3-hydroxy-lovastatin in hepatocytes | H+ + NADPH + O2 + lovastatin lactone form => H2O + NADP+ + 3''-hydroxy-lovastatin lactone form | endoplasmic reticulum | 1.14.13.-, 1.14.14.1 | CYP3A5 or CYP2C8 or CYP3A4 | 1929403, 15998357, 11029845 Closed in the default model.
3HLVSTitr | 3''-hydroxy-lovastatin lactone form [endoplasmic reticulum] => 3''-hydroxy-lovastatin lactone form [cytosol] | several | - | - | - Closed in the default model.
oxidation of lovastatin to 6-beta-hydroxy-lovastatin in hepatocytes | H+ + NADPH + O2 + lovastatin lactone form => H2O + NADP+ + 6'-beta-hydroxy-lovastatin lactone form | endoplasmic reticulum | 1.14.13.-, 1.14.14.1 | CYP3A5 or CYP2C8 or CYP3A4 | 1929403, 15998357, 11029845 Closed in the default model.
6HLVSTitr | 6'-beta-hydroxy-lovastatin lactone form [endoplasmic reticulum] => 6'-beta-hydroxy-lovastatin lactone form [cytosol] | several | - | - | - Closed in the default model.
oxidation of lovastatin to 6-exomethylene-lovastatin in hepatocytes | H+ + NADPH + O2 + lovastatin lactone form => 2 H2O + NADP+ + 6'-exomethylene-lovastatin lactone form | endoplasmic reticulum | 1.14.13.-, 1.14.14.1 | CYP3A5 or CYP2C8 or CYP3A4 | 1929403, 15998357, 11029845 Closed in the default model.
6MELVSTitr | 6'-exomethylene-lovastatin lactone form [endoplasmic reticulum] => 6'-exomethylene-lovastatin lactone form [cytosol] | several | - | - | - Closed in the default model.
efflux of midazolam-glucuronide into hepatic vein | Midazolam-glucuronide [cytosol] => Midazolam-glucuronide [extracellular] | several | - | - | 18256203, 7199324 Closed in the default model.
uptake of midazolam by enterocytes | Midazolam [extracellular] => Midazolam [cytosol] | several | - | - | 17498391 Closed in the default model.
efflux of midazolam by P-gp from the enterocytes into lumen | ATP [cytosol] + H2O [cytosol] + Midazolam [cytosol] => ADP [cytosol] + H+ [cytosol] + Pi [cytosol] + Midazolam [extracellular] | several | 3.6.3.44 | ABCB1 | 12751631 Closed in the default model.
MDZitr | Midazolam [cytosol] => Midazolam [endoplasmic reticulum] | several | - | - | - Closed in the default model.
MDZGLChr | UDP-glucuronate + Midazolam => UDP + Midazolam-glucuronide | endoplasmic reticulum | - | - | - Closed in the default model.
MDZGLCitr | Midazolam-glucuronide [endoplasmic reticulum] => Midazolam-glucuronide [cytosol] | several | - | - | - Closed in the default model.
efflux of pitavastatin by BCRP from the enterocytes into lumen | ATP [cytosol] + H2O [cytosol] + pitavastatin [cytosol] => ADP [cytosol] + H+ [cytosol] + Pi [cytosol] + pitavastatin [extracellular] | several | - | ABCG2 | - Closed in the default model.
uptake of pitavastatin by enterocytes | HCO3- [cytosol] + pitavastatin [extracellular] => HCO3- [extracellular] + pitavastatin [cytosol] | several | - | SLCO1A2 or SLCO2B1 | - Closed in the default model.
efflux of pitavastatin from enterocytes into portal blood | pitavastatin [cytosol] => pitavastatin [extracellular] | several | - | - | 17721009, 17657716, 17086094 Closed in the default model.
PTVSTitr | pitavastatin [cytosol] => pitavastatin [endoplasmic reticulum] | several | - | - | - Closed in the default model.
glucuronidation of pitavastatin in hepatocytes | 2 UDP-glucuronate + pitavastatin => 2 UDP + pitavastatin-glucuronide | endoplasmic reticulum | 2.4.1.17 | UGT1A6 or UGT2B7 or UGT1A1 or UGT1A3 or UGT1A4 | 12519692, 15801541, 11950779 Closed in the default model.
spontaneous conversion of glucuronide to lactone form of pitavastatin in hepatocytes | pitavastatin-glucuronide => 2 glucuronate + pitavastatin-lactone | endoplasmic reticulum | - | - | 12519692, 15801541, 11950779 Closed in the default model.
hydrolysis of latone to free acid form of pitavastatin in hepatocytes | 2 H2O + pitavastatin-lactone => 2 H+ + pitavastatin | endoplasmic reticulum | 3.1.1.2 | PON3 | 12519692, 15801541, 11950779 Closed in the default model.
oxidation of pitavastatin to pitavastatin-M13 in hepatocytes | H+ + NADPH + 2 O2 + pitavastatin => H2O2 + NADP+ + pitavastatin-M13 | endoplasmic reticulum | 1.14.13.-, 1.14.14.1 | CYP2C9 or CYP2C8 | 12519692, 10077432 Closed in the default model.
PTVSTM13itr | pitavastatin-M13 [endoplasmic reticulum] => pitavastatin-M13 [cytosol] | several | - | - | - Closed in the default model.
PTVSTM13te | pitavastatin-M13 [cytosol] => pitavastatin-M13 [extracellular] | several | - | - | - Closed in the default model.
oxidation of pitavastatin to pitavastatin-M3 in hepatocytes | O2 + pitavastatin => 2 H2O + pitavastatin-M3 | endoplasmic reticulum | 1.14.13.- | CYP3A4 | 12519692, 10077432 Closed in the default model.
PTVSTLACitr | pitavastatin-lactone [endoplasmic reticulum] => pitavastatin-lactone [cytosol] | several | - | - | - Closed in the default model.
exit of pravastatin-lactone into hepatic vein | pitavastatin-lactone [cytosol] => pitavastatin-lactone [extracellular] | several | - | - | 12519692, 22356292 Closed in the default model.
pravastatin efflux into lumen for excretion into feces | ATP [cytosol] + H2O [cytosol] + pravastatin [cytosol] => ADP [cytosol] + H+ [cytosol] + Pi [cytosol] + pravastatin [extracellular] | several | - | ABCC2 or ABCG2 | 17177112 Closed in the default model.
uptake of pravastatin by enterocytes via proton coupled mechanism | H+ [extracellular] + pravastatin [extracellular] => H+ [cytosol] + pravastatin [cytosol] | several | - | - | 11192473, 1680649, 11192473 Closed in the default model.
pravastatin exit into portal blood | pravastatin [cytosol] <=> pravastatin [extracellular] | several | - | - | 11192473
uptake of pravastatin by enterocytes | HCO3- [cytosol] + pravastatin [extracellular] => HCO3- [extracellular] + pravastatin [cytosol] | several | - | SLCO2B1 | 12724351 Closed in the default model.
PVSitr | pravastatin [cytosol] <=> pravastatin [endoplasmic reticulum] | several | - | - | -
glucuronidation of pravastatin in hepatocytes | UDP-glucuronate + pravastatin => H+ + UDP + pravastatin glucuronide | endoplasmic reticulum | - | - | 1680649, 11950779 Closed in the default model.
PVSGLUCitr | pravastatin glucuronide [endoplasmic reticulum] => pravastatin glucuronide [cytosol] | several | - | - | - Closed in the default model.
efflux of pravastatin glucuronide into bile | ATP [cytosol] + H2O [cytosol] + pravastatin glucuronide [cytosol] => ADP [cytosol] + H+ [cytosol] + Pi [cytosol] + pravastatin glucuronide [extracellular] | several | - | ABCC2 or ABCB11 or ABCG2 | 16714062, 17177112 Closed in the default model.
exit of pravastatin glucuronide into hepatic vein | pravastatin glucuronide [cytosol] => pravastatin glucuronide [extracellular] | several | - | - | 1680649, 11192473, 9804052, 16714062, 18563955 Closed in the default model.
formation of triol metabolite of pravastatin in hepatocytes | 2 H+ + 2 NADPH + 2 O2 + pravastatin => H2O2 + 2 NADP+ + triol metabolite of pravastatin | endoplasmic reticulum | 1.14.13.- | CYP3A4 | 9929499, 1680649, 9804052, 11192474 Closed in the default model.
TRIPVSitr | triol metabolite of pravastatin [endoplasmic reticulum] => triol metabolite of pravastatin [cytosol] | several | - | - | - Closed in the default model.
efflux of triol metabolite of pravastatin into bile | ATP [cytosol] + H2O [cytosol] + triol metabolite of pravastatin [cytosol] => ADP [cytosol] + H+ [cytosol] + Pi [cytosol] + triol metabolite of pravastatin [extracellular] | several | - | ABCC2 or ABCB11 or ABCG2 | 16714062, 17177112 Closed in the default model.
exit of triol metabolite of pravastatin into hepatic vein | triol metabolite of pravastatin [cytosol] => triol metabolite of pravastatin [extracellular] | several | - | - | 1680649, 11192473, 9804052, 16714062, 18563955 Closed in the default model.
efflux of simvastatin dihydroxy acid form into bile | ATP [cytosol] + H2O [cytosol] + simvastatin dihydroxy acid form [cytosol] => ADP [cytosol] + H+ [cytosol] + Pi [cytosol] + simvastatin dihydroxy acid form [extracellular] | several | - | ABCB1 | - Closed in the default model.
beta-glucuronidation of simvastatin-acyl-glucuronide to simvastatin dihydroxy acid form | H2O + simvastatin-acyl-glucuronide => glucuronate + H+ + simvastatin dihydroxy acid form | endoplasmic reticulum | 3.2.1.31 | GUSB | 11950779
glucuronidation of the open acid form of simvastatin | UDP-glucuronate + simvastatin dihydroxy acid form => UDP + simvastatin-acyl-glucuronide | endoplasmic reticulum | 2.4.1.17 | UGT1A1 or UGT1A3 | 11950779
spontaneous conversion of glucuronide to lactone form of simvastatin | simvastatin-acyl-glucuronide => glucuronate + simvastatin lactone form | endoplasmic reticulum | - | - | 11950779 Closed in the default model.
efflux of simvastatin dihydroxy acid form into hepatic vein | simvastatin dihydroxy acid form [cytosol] => simvastatin dihydroxy acid form [extracellular] | several | - | - | 1971563 Closed in the default model.
efflux of simvastatin by P-gp from the enterocytes into lumen | ATP [cytosol] + H2O [cytosol] + simvastatin lactone form [cytosol] => ADP [cytosol] + H+ [cytosol] + Pi [cytosol] + simvastatin lactone form [extracellular] | several | 3.6.3.44 | ABCB1 | 15616150 Closed in the default model.
uptake of simvastatin by enterocytes | simvastatin lactone form [extracellular] => simvastatin lactone form [cytosol] | several | - | - | 16714062 Closed in the default model.
conversion of simvastatin pro-drug to active form | H2O + simvastatin lactone form => H+ + simvastatin dihydroxy acid form | cytosol | 3.1.1.2 | PON3 | 1976071, 9321523, 1971563, 11950779 Closed in the default model.
conversion of open acid form to lactone form of simvastatin | ATP + simvastatin dihydroxy acid form => AMP + PPi + simvastatin lactone form | cytosol | - | - | 11950779 Closed in the default model.
SMVitr | simvastatin lactone form [cytosol] => simvastatin lactone form [endoplasmic reticulum] | several | - | - | - Closed in the default model.
SMVACIDitr | simvastatin dihydroxy acid form [cytosol] => simvastatin dihydroxy acid form [endoplasmic reticulum] | several | - | - | - Closed in the default model.
uptake of simvastatin by hepatocytes | HCO3- [cytosol] + simvastatin lactone form [extracellular] => HCO3- [extracellular] + simvastatin lactone form [cytosol] | several | - | SLCO1B1 | 21245207, 19785645, 21942630 Closed in the default model.
uptake of tacrolimus by enterocytes | Tacrolimus [extracellular] => Tacrolimus [cytosol] | several | - | - | 12676880 Closed in the default model.
efflux of tacrolimus into intestinal lumen by P-gp | ATP [cytosol] + H2O [cytosol] + Tacrolimus [cytosol] => ADP [cytosol] + H+ [cytosol] + Pi [cytosol] + Tacrolimus [extracellular] | several | - | ABCB1 | - Closed in the default model.
TACRitr | Tacrolimus [cytosol] => Tacrolimus [endoplasmic reticulum] | several | - | - | - Closed in the default model.

Subsystem: Drug metabolism